One subsystem of SRR22360839_bin.14 (ParkinsonLab/Chicken_microbiome), a genome-scale metabolic model of an organism or community that the file does not name: 4 reactions and 3 genes.

reaction | equation | compartment | EC | gene rule | PMID
L-Glutamine amidohydrolase | H2O + L-Glutamine -> NH3 + L-Glutamate | cytosol | 6.3.5.4 | k141_91445_2258_642 | -
Orotidine-5'-phosphate:diphosphate phospho-alpha-D-ribosyl-transferase | PRPP + Orotate -> H+ + PPi + Orotidylic acid | cytosol | 2.4.2.10 | k141_99441_788_1321 | -
(S)-Dihydroorotate amidohydrolase | H2O + S-Dihydroorotate <-> H+ + N-Carbamoyl-L-aspartate | cytosol | 3.5.2.3 | k141_97757_1159_146 | -
5-fluorouridine monophosphate:diphosphate phospho-alpha-D-ribosyl-transferase | PRPP + 5-FU -> PPi + 5-Fluorouridine monophosphate | cytosol | 2.4.2.10 | k141_99441_788_1321 | -

Genes: k141_91445_2258_642, k141_99441_788_1321, k141_97757_1159_146

Subsystem: UMP biosynthesis III